outputC (diCenzo-GC/Tn-Core): Phenylalanine, tyrosine and tryptophan biosynthesis
Organism: an organism or community that the file does not name
18 reactions and 16 genes.
The model file names no subsystems; reactions are grouped by the subsystem or pathway that their identifiers have in BiGG, VMH, KEGG or MetaCyc, so a group may be only a fragment of its pathway.

1. Phosphoenolpyruvate:D-erythrose-4-phosphate, EC 2.5.1.54, 4.1.2.15
   H2O + Phosphoenolpyruvate + D-Erythrose4-phosphate -> H+ + Phosphate + DAHP  (cytosol)
   Genes: smc00155

2. 2-Dehydro-3-deoxy-D-arabino-heptonate 7-phosphate phosphate-lyase, EC 4.2.3.4
   DAHP -> H+ + Phosphate + 5-Dehydroquinate  (cytosol)
   Genes: smc00696

3. 3-Dehydroquinate hydro-lyase, EC 4.2.1.10
   5-Dehydroquinate -> H2O + 3-Dehydroshikimate  (cytosol)
   Genes: smc01343

4. Shikimate:NADP+ 5-oxidoreductase, EC 1.1.1.25, 1.1.1.282
   NADP + Shikimate <-> H+ + NADPH + 3-Dehydroshikimate  (cytosol)
   Genes: smc02791

5. ATP:shikimate 3-phosphotransferase, EC 2.7.1.71
   ATP + Shikimate <-> ADP + 3-phosphoshikimate  (cytosol)
   Genes: smc00695

6. Phosphoenolpyruvate:3-phosphoshikimate, EC 2.5.1.19
   Phosphoenolpyruvate + 3-phosphoshikimate -> H+ + Phosphate + 5-O--1-Carboxyvinyl-3-phosphoshikimate  (cytosol)
   Genes: smc00333

7. 5-O-(1-Carboxyvinyl)-3-phosphoshikimate phosphate-lyase, EC 4.2.3.5
   5-O--1-Carboxyvinyl-3-phosphoshikimate -> H+ + Phosphate + Chorismate  (cytosol)
   Genes: smc00007

8. Chorismate pyruvate-lyase (amino-accepting), EC 4.1.3.27
   NH3 + Chorismate -> H+ + H2O + Pyruvate + Anthranilate  (cytosol)
   Genes: smc02725 and smc02725

9. N-(5-Phospho-D-ribosyl)anthranilate:pyrophosphate, EC 2.4.2.18
   PRPP + Anthranilate -> PPi + N-5-phosphoribosyl-anthranilate  (cytosol)
   Genes: smc00235

10. N-(5-Phospho-beta-D-ribosyl)anthranilate ketol-isomerase, EC 5.3.1.24
   N-5-phosphoribosyl-anthranilate <-> 1-(2-carboxyphenylamino)-1-deoxyribulose 5-phosphate  (cytosol)
   Genes: smc02767

11. 1-(2-Carboxyphenylamino)-1-deoxy-D-ribulose-5-phosphate, EC 4.1.1.48
   H+ + 1-(2-carboxyphenylamino)-1-deoxyribulose 5-phosphate -> CO2 + H2O + Indoleglycerol phosphate  (cytosol)
   Genes: smc00236

12. (1S,2R)-1-C-(indol-3-yl)glycerol 3-phosphate, EC 4.1.2.8, 4.2.1.20
   Indoleglycerol phosphate <-> Glyceraldehyde3-phosphate + indol  (cytosol)
   Genes: smc02765 and smc02766

13. L-Serine hydro-lyase (adding indoleglycerol-phosphate), EC 4.2.1.122, 4.2.1.20
   L-Serine + indol -> H2O + L-Tryptophan  (cytosol)
   Genes: smc02765 and smc02766

14. Chorismate pyruvate-lyase (amino-accepting), EC 4.1.3.27
   L-Glutamine + Chorismate -> H+ + L-Glutamate + Pyruvate + Anthranilate  (cytosol)
   Genes: smc02725 and smc02725

15. Chorismate pyruvatemutase, EC 5.4.99.5
   Chorismate -> Prephenate  (cytosol)
   Genes: smc03858

16. Prephenate hydro-lyase (decarboxylating), EC 4.2.1.51, 4.2.1.91
   H+ + Prephenate -> CO2 + H2O + Phenylpyruvate  (cytosol)
   Genes: smc02899

17. Prephenate:NADP+ oxidoreductase(decarboxylating), EC 1.3.1.13
   NADP + Prephenate -> CO2 + NADPH + p-hydroxyphenylpyruvate  (cytosol)
   Genes: smc00711

18. Prephenate:NAD+ oxidoreductase(decarboxylating), EC 1.3.1.12
   NAD + Prephenate -> CO2 + NADH + p-hydroxyphenylpyruvate  (cytosol)
   Genes: smc00711

Genes: smc00696, smc00155, smc02765, smc02766, smc00236, smc01343, smc02899, smc02725, smc00007, smc00333, smc00711, smc00695, smc02767, smc02791, smc00235, smc03858